urea cycle in Gemmata massiliana
Subsystem of Gemmata_massiliana (AuReMe/HoloInteract), a genome-scale metabolic model of Gemmata massiliana. It holds 4 reactions and 4 genes.

reaction | equation | compartment | EC | gene rule | PMID
RXN-13202: carbamoyl-phosphate synthase large subunit | 2 ATP + hydrogencarbonate + ammonium → phosphate + 2 H+ + 2 ADP + carbamoyl phosphate | cytosol | - | SOIL9_RS23460 | -
ORNCARBAMTRANSFER-RXN: ornithine carbamoyltransferase | L-ornithine + carbamoyl phosphate ⇌ H+ + L-citrulline + phosphate | cytosol | - | SOIL9_RS23775 | -
ARGSUCCINSYN-RXN: argininosuccinate synthase | L-aspartate + L-citrulline + ATP → H+ + L-arginino-succinate + diphosphate + AMP | cytosol | - | SOIL9_RS08235 | -
ARGSUCCINLYA-RXN: argininosuccinate lyase | L-arginino-succinate ⇌ L-arginine + fumarate | cytosol | - | SOIL9_RS31455 | -